AGORA2 Pantoea agglomerans IG1: Glycerophospholipid metabolism (part 2 of 2)
Organism: Pantoea agglomerans IG1
190 reactions and 26 genes.
Reactions are grouped by the subsystem they have in other AGORA2 strains.

99. anteisoheptadecanoyl-phosphatidate cytidylyltransferase, EC 2.7.7.41
   CTP + H+ + 1,2-dianteisoheptadecanoyl-sn-glycerol 3-phosphate (14-methyl-hexadecanoyl, anteiso-C17) -> CDP-1,2-dianteisoheptadecanoylglycerol (14-methyl-hexadecanoyl, anteiso-C17) + Diphosphate  (cytoplasm)
   Genes: g.24285.CDS.3414

100. anteisoheptadecanoyl-CDPdiacylglycerolsn-glycerol-3-phosphate 3-phosphatidyltransferase, EC 2.7.8.5
   CDP-1,2-dianteisoheptadecanoylglycerol (14-methyl-hexadecanoyl, anteiso-C17) + Glycerol 3-phosphate -> CMP + H+ + Phosphatidylglycerophosphate (14-methyl-hexadecanoyl, anteiso-C17)  (cytoplasm)
   Genes: g.24285.CDS.387

101. anteisoheptadecanoyl-Phosphatidylglycerophosphate phosphohydrolase, EC 3.1.3.27
   H2O + Phosphatidylglycerophosphate (14-methyl-hexadecanoyl, anteiso-C17) -> Phosphatidylglycerol (14-methyl-hexadecanoyl, anteiso-C17) + phosphate  (cytoplasm)
   Genes: g.24285.CDS.2052 or g.24285.CDS.1787

102. anteisoheptadecanoyl-CDPdiacylglycerol-serine O-phosphatidyltransferase, EC 2.7.8.8
   CDP-1,2-dianteisoheptadecanoylglycerol (14-methyl-hexadecanoyl, anteiso-C17) + L-serine -> CMP + H+ + Phosphatidylserine (14-methyl-hexadecanoyl, anteiso-C17)  (cytoplasm)
   Genes: g.24285.CDS.4167

103. anteisoheptadecanoyl-phosphatidylserine decarboxylase, EC 4.1.1.65
   H+ + Phosphatidylserine (14-methyl-hexadecanoyl, anteiso-C17) -> CO2 + Phosphatidylethanolamine (14-methyl-hexadecanoyl, anteiso-C17)  (cytoplasm)
   Genes: g.24285.CDS.2578

104. isotetradecanoyl-glycerol-3-phosphate O-acyltransferase, EC 2.3.1.15
   Glycerol 3-phosphate + H+ + fa1coa,Iso-C14:0 CoA Isotetradecanoyl-CoA -> 1-isotetradecanoyl-sn-glycerol 3-phosphate (12-methyl-tridecanoyl, iso-C14) + CoA  (cytoplasm)
   Genes: g.24285.CDS.4173 or (g.24285.CDS.2333 and g.24285.CDS.770)

105. isotetradecanoyl-1-acylglycerol-3-phosphate O-acyltransferase, EC 2.3.1.51
   1-isotetradecanoyl-sn-glycerol 3-phosphate (12-methyl-tridecanoyl, iso-C14) + fa1coa,Iso-C14:0 CoA Isotetradecanoyl-CoA -> CoA + H+ + 1,2-diisotetradecanoyl-sn-glycerol 3-phosphate (12-methyl-tridecanoyl, iso-C14)  (cytoplasm)
   Genes: g.24285.CDS.2065

106. isotetradecanoyl-phosphatidate cytidylyltransferase, EC 2.7.7.41
   CTP + H+ + 1,2-diisotetradecanoyl-sn-glycerol 3-phosphate (12-methyl-tridecanoyl, iso-C14) -> CDP-1,2-diisotetradecanoylglycerol (12-methyl-tridecanoyl, iso-C14) + Diphosphate  (cytoplasm)
   Genes: g.24285.CDS.3414

107. isotetradecanoyl-CDPdiacylglycerolsn-glycerol-3-phosphate 3-phosphatidyltransferase, EC 2.7.8.5
   CDP-1,2-diisotetradecanoylglycerol (12-methyl-tridecanoyl, iso-C14) + Glycerol 3-phosphate -> CMP + H+ + Phosphatidylglycerophosphate (12-methyltridecanoyl, iso-C14)  (cytoplasm)
   Genes: g.24285.CDS.387

108. isotetradecanoyl-Phosphatidylglycerophosphate phosphohydrolase, EC 3.1.3.27
   H2O + Phosphatidylglycerophosphate (12-methyltridecanoyl, iso-C14) -> Phosphatidylglycerol (12-methyltridecanoyl, iso-C14) + phosphate  (cytoplasm)
   Genes: g.24285.CDS.2052 or g.24285.CDS.1787

109. isotetradecanoyl-CDPdiacylglycerol-serine O-phosphatidyltransferase, EC 2.7.8.8
   CDP-1,2-diisotetradecanoylglycerol (12-methyl-tridecanoyl, iso-C14) + L-serine -> CMP + H+ + Phosphatidylserine (12-methyl-tridecanoyl, iso-C14)  (cytoplasm)
   Genes: g.24285.CDS.4167

110. isotetradecanoyl-phosphatidylserine decarboxylase, EC 4.1.1.65
   H+ + Phosphatidylserine (12-methyl-tridecanoyl, iso-C14) -> CO2 + Phosphatidylethanolamine (12-methyl-tridecanoyl, iso-C14)  (cytoplasm)
   Genes: g.24285.CDS.2578

111. isopentadecanoyl-glycerol-3-phosphate O-acyltransferase, EC 2.3.1.15
   Glycerol 3-phosphate + H+ + fa3coa,Iso-C15:0 CoA Isopentadecanoyl-CoA -> 1-isopentadecanoyl-sn-glycerol 3-phosphate (13-methyl-tetradecanoyl, iso-C15) + CoA  (cytoplasm)
   Genes: g.24285.CDS.4173 or (g.24285.CDS.2333 and g.24285.CDS.770)

112. isopentadecanoyl-1-acylglycerol-3-phosphate O-acyltransferase, EC 2.3.1.51
   1-isopentadecanoyl-sn-glycerol 3-phosphate (13-methyl-tetradecanoyl, iso-C15) + fa3coa,Iso-C15:0 CoA Isopentadecanoyl-CoA -> CoA + H+ + 1,2-diisopentadecanoyl-sn-glycerol 3-phosphate (13-methyl-tetradecanoyl, iso-C15)  (cytoplasm)
   Genes: g.24285.CDS.2065

113. isopentadecanoyl-phosphatidate cytidylyltransferase, EC 2.7.7.41
   CTP + H+ + 1,2-diisopentadecanoyl-sn-glycerol 3-phosphate (13-methyl-tetradecanoyl, iso-C15) -> CDP-1,2-diisopentadecanoylglycerol (13-methyl-tetradecanoyl, iso-C15) + Diphosphate  (cytoplasm)
   Genes: g.24285.CDS.3414

114. isopentadecanoyl-CDPdiacylglycerolsn-glycerol-3-phosphate 3-phosphatidyltransferase, EC 2.7.8.5
   CDP-1,2-diisopentadecanoylglycerol (13-methyl-tetradecanoyl, iso-C15) + Glycerol 3-phosphate -> CMP + H+ + Phosphatidylglycerophosphate (13-methyltetradecanoyl, iso-C15)  (cytoplasm)
   Genes: g.24285.CDS.387

115. isopentadecanoyl-Phosphatidylglycerophosphate phosphohydrolase, EC 3.1.3.27
   H2O + Phosphatidylglycerophosphate (13-methyltetradecanoyl, iso-C15) -> Phosphatidylglycerol (13-methyltetradecanoyl, iso-C15) + phosphate  (cytoplasm)
   Genes: g.24285.CDS.2052 or g.24285.CDS.1787

116. isopentadecanoyl-CDPdiacylglycerol-serine O-phosphatidyltransferase, EC 2.7.8.8
   CDP-1,2-diisopentadecanoylglycerol (13-methyl-tetradecanoyl, iso-C15) + L-serine -> CMP + H+ + Phosphatidylserine (13-methyl-tetradecanoyl, iso-C15)  (cytoplasm)
   Genes: g.24285.CDS.4167

117. isopentadecanoyl-phosphatidylserine decarboxylase, EC 4.1.1.65
   H+ + Phosphatidylserine (13-methyl-tetradecanoyl, iso-C15) -> CO2 + Phosphatidylethanolamine (13-methyl-tetradecanoyl, iso-C15)  (cytoplasm)
   Genes: g.24285.CDS.2578

118. isohexadecanoyl-glycerol-3-phosphate O-acyltransferase, EC 2.3.1.15
   Glycerol 3-phosphate + H+ + fa6coa,Iso-C16:0 CoA Isohexadecanoyl-CoA -> 1-isohexadecanoyl-sn-glycerol 3-phosphate (14-methyl-pentadecanoyl, iso-C16) + CoA  (cytoplasm)
   Genes: g.24285.CDS.4173 or (g.24285.CDS.770 and g.24285.CDS.2333)

119. isohexadecanoyl-1-acylglycerol-3-phosphate O-acyltransferase, EC 2.3.1.51
   1-isohexadecanoyl-sn-glycerol 3-phosphate (14-methyl-pentadecanoyl, iso-C16) + fa6coa,Iso-C16:0 CoA Isohexadecanoyl-CoA -> CoA + H+ + 1,2-diisohexadecanoyl-sn-glycerol 3-phosphate (14-methyl-pentadecanoyl, iso-C16)  (cytoplasm)
   Genes: g.24285.CDS.2065

120. isohexadecanoyl-phosphatidate cytidylyltransferase, EC 2.7.7.41
   CTP + H+ + 1,2-diisohexadecanoyl-sn-glycerol 3-phosphate (14-methyl-pentadecanoyl, iso-C16) -> CDP-1,2-diisohexadecanoylglycerol (14-methyl-pentadecanoyl, iso-C16) + Diphosphate  (cytoplasm)
   Genes: g.24285.CDS.3414

121. isohexadecanoyl-CDPdiacylglycerolsn-glycerol-3-phosphate 3-phosphatidyltransferase, EC 2.7.8.5
   CDP-1,2-diisohexadecanoylglycerol (14-methyl-pentadecanoyl, iso-C16) + Glycerol 3-phosphate -> CMP + H+ + Phosphatidylglycerophosphate (14-methylpentadecanoyl, iso-C16)  (cytoplasm)
   Genes: g.24285.CDS.387

122. isohexadecanoyl-Phosphatidylglycerophosphate phosphohydrolase, EC 3.1.3.27
   H2O + Phosphatidylglycerophosphate (14-methylpentadecanoyl, iso-C16) -> Phosphatidylglycerol (14-methylpentadecanoyl, iso-C16) + phosphate  (cytoplasm)
   Genes: g.24285.CDS.2052 or g.24285.CDS.1787

123. isohexadecanoyl-CDPdiacylglycerol-serine O-phosphatidyltransferase, EC 2.7.8.8
   CDP-1,2-diisohexadecanoylglycerol (14-methyl-pentadecanoyl, iso-C16) + L-serine -> CMP + H+ + Phosphatidylserine (14-methyl-pentadecanoyl, iso-C16)  (cytoplasm)
   Genes: g.24285.CDS.4167

124. isohexadecanoyl-phosphatidylserine decarboxylase, EC 4.1.1.65
   H+ + Phosphatidylserine (14-methyl-pentadecanoyl, iso-C16) -> CO2 + Phosphatidylethanolamine (14-methyl-pentadecanoyl, iso-C16)  (cytoplasm)
   Genes: g.24285.CDS.2578

125. isoheptadecanoyl-glycerol-3-phosphate O-acyltransferase, EC 2.3.1.15
   Glycerol 3-phosphate + fa11coa, Iso-C17:0 CoA Isoheptadecanoyl-CoA -> 1-isoheptadecanoyl-sn-glycerol 3-phosphate (15-methyl-hexadecanoyl, iso-C17) + CoA  (cytoplasm)
   Genes: g.24285.CDS.4173 or (g.24285.CDS.770 and g.24285.CDS.2333)

126. isoheptadecanoyl-1-acylglycerol-3-phosphate O-acyltransferase, EC 2.3.1.51
   1-isoheptadecanoyl-sn-glycerol 3-phosphate (15-methyl-hexadecanoyl, iso-C17) + fa11coa, Iso-C17:0 CoA Isoheptadecanoyl-CoA -> CoA + 1,2-diisoheptadecanoyl-sn-glycerol 3-phosphate (15-methyl-hexadecanoyl, iso-C17)  (cytoplasm)
   Genes: g.24285.CDS.2065

127. isoheptadecanoyl-phosphatidate cytidylyltransferase, EC 2.7.7.41
   CTP + H+ + 1,2-diisoheptadecanoyl-sn-glycerol 3-phosphate (15-methyl-hexadecanoyl, iso-C17) -> CDP-1,2-diisoheptadecanoylglycerol (15-methyl-hexadecanoyl, iso-C17) + Diphosphate  (cytoplasm)
   Genes: g.24285.CDS.3414

128. isoheptadecanoyl-CDPdiacylglycerolsn-glycerol-3-phosphate 3-phosphatidyltransferase, EC 2.7.8.5
   CDP-1,2-diisoheptadecanoylglycerol (15-methyl-hexadecanoyl, iso-C17) + Glycerol 3-phosphate -> CMP + H+ + Phosphatidylglycerophosphate (15-methyl-hexadecanoyl, iso-C17)  (cytoplasm)
   Genes: g.24285.CDS.387

129. isoheptadecanoyl-Phosphatidylglycerophosphate phosphohydrolase, EC 3.1.3.27
   H2O + Phosphatidylglycerophosphate (15-methyl-hexadecanoyl, iso-C17) -> Phosphatidylglycerol (15-methyl-hexadecanoyl, iso-C17) + phosphate  (cytoplasm)
   Genes: g.24285.CDS.2052 or g.24285.CDS.1787

130. isoheptadecanoyl-CDPdiacylglycerol-serine O-phosphatidyltransferase, EC 2.7.8.8
   CDP-1,2-diisoheptadecanoylglycerol (15-methyl-hexadecanoyl, iso-C17) + L-serine -> CMP + H+ + Phosphatidylserine (15-methyl-hexadecanoyl, iso-C17)  (cytoplasm)
   Genes: g.24285.CDS.4167

131. isoheptadecanoyl-phosphatidylserine decarboxylase, EC 4.1.1.65
   H+ + Phosphatidylserine (15-methyl-hexadecanoyl, iso-C17) -> CO2 + Phosphatidylethanolamine (15-methyl-hexadecanoyl, iso-C17)  (cytoplasm)
   Genes: g.24285.CDS.2578

132. glycerol-3-phosphate dehydrogenase (NADP), EC 1.1.1.94
   Glycerol 3-phosphate + NADP+ -> Dihydroxyacetone phosphate + H+ + NADPH  (cytoplasm)
   Genes: g.24285.CDS.4047 or g.24285.CDS.4047

133. glycerol-3-phosphate dehydrogenase (ubiquinone-8), EC 1.1.99.5
   Glycerol 3-phosphate + Ubiquinone-8 -> Dihydroxyacetone phosphate + Ubiquinol-8  (cytoplasm)
   Genes: g.24285.CDS.3235

134. glycerol-3-phosphate dehydrogenase (menaquinone-8), EC 1.1.99.5
   Glycerol 3-phosphate + Menaquinone 8 -> Dihydroxyacetone phosphate + Menaquinol 8  (cytoplasm)
   Genes: g.24285.CDS.3235

135. glycerol-3-phosphate dehydrogenase (demethylmenaquinone-8), EC 1.1.99.5
   2-Demethylmenaquinone 8 + Glycerol 3-phosphate -> 2-Demethylmenaquinol 8 + Dihydroxyacetone phosphate  (cytoplasm)
   Genes: g.24285.CDS.3235

136. glycerol 3 phosphate dehydrogenase FAD irreversible
   FAD + Glycerol 3-phosphate -> Dihydroxyacetone phosphate + FADH2  (cytoplasm)
   Genes: g.24285.CDS.3235

137. Phosphatidylserine syntase (n-C14:0), EC 2.7.8.8
   CDP-1,2-ditetradecanoylglycerol + L-serine -> CMP + H+ + phosphatidylserine (ditetradecanoyl, n-C14:0)  (cytoplasm)
   Genes: g.24285.CDS.4167

138. Phosphatidylserine decarboxylase (n-C14:0), EC 4.1.1.65
   H+ + phosphatidylserine (ditetradecanoyl, n-C14:0) -> CO2 + phosphatidylethanolamine (ditetradecanoyl, n-C14:0)  (cytoplasm)
   Genes: g.24285.CDS.2578

139. diacylglycerol kinase (n-C12:0), EC 2.7.1.107
   1,2-Diacyl-sn-glycerol (didodecanoyl, n-C12:0) + ATP -> ADP + H+ + 1,2-didodecanoyl-sn-glycerol 3-phosphate  (cytoplasm)
   Genes: g.24285.CDS.4344

140. diacylglycerol kinase (n-C14:0), EC 2.7.1.107
   1,2-Diacyl-sn-glycerol (ditetradecanoyl, n-C14:0) + ATP -> ADP + H+ + 1,2-ditetradecanoyl-sn-glycerol 3-phosphate  (cytoplasm)
   Genes: g.24285.CDS.4344

141. diacylglycerol kinase (n-C14:1), EC 2.7.1.107
   1,2-Diacyl-sn-glycerol (ditetradec-7-enoyl, n-C14:1) + ATP -> ADP + H+ + 1,2-ditetradec-7-enoyl-sn-glycerol 3-phosphate  (cytoplasm)
   Genes: g.24285.CDS.4344

142. diacylglycerol kinase (n-C16:0), EC 2.7.1.107
   1,2-Diacyl-sn-glycerol (dihexadecanoyl, n-C16:0) + ATP -> ADP + H+ + 1,2-dihexadecanoyl-sn-glycerol 3-phosphate  (cytoplasm)
   Genes: g.24285.CDS.4344

143. diacylglycerol kinase (n-C16:1), EC 2.7.1.107
   1,2-Diacyl-sn-glycerol (dihexadec-9-enoyl, n-C16:1) + ATP -> ADP + H+ + 1,2-dihexadec-9-enoyl-sn-glycerol 3-phosphate  (cytoplasm)
   Genes: g.24285.CDS.4344

144. diacylglycerol kinase (n-C18:0), EC 2.7.1.107
   1,2-Diacyl-sn-glycerol (dioctadecanoyl, n-C18:0) + ATP -> ADP + H+ + 1,2-dioctadecanoyl-sn-glycerol 3-phosphate  (cytoplasm)
   Genes: g.24285.CDS.4344

145. diacylglycerol kinase (n-C18:1), EC 2.7.1.107
   1,2-Diacyl-sn-glycerol (dioctadec-11-enoyl, n-C18:1) + ATP -> ADP + H+ + 1,2-dioctadec-11-enoyl-sn-glycerol 3-phosphate  (cytoplasm)
   Genes: g.24285.CDS.4344

146. Glycerophosphodiester Phosphodiesterase (Glycerophosphocholine), EC 3.1.4.2, 3.1.4.46
   sn-Glycero-3-phosphocholine + H2O -> Choline + Glycerol 3-phosphate + H+  (cytoplasm)
   Genes: g.24285.CDS.3069

147. anteisoheptadecanoyl-Diacylglycerol kinase, EC 2.7.1.107
   1,2-Dianteisoheptadecanoyl-sn-glycerol + ATP -> ADP + H+ + 1,2-dianteisoheptadecanoyl-sn-glycerol 3-phosphate (14-methyl-hexadecanoyl, anteiso-C17)  (cytoplasm)
   Genes: g.24285.CDS.4344

148. anteisopentadecanoyl-Diacylglycerol kinase, EC 2.7.1.107
   1,2-Dianteisopentadecanoyl-sn-glycerol + ATP -> ADP + H+ + 1,2-dianteisopentadecanoyl-sn-glycerol 3-phosphate (12-methyl-tetradecanoyl, anteiso-C15)  (cytoplasm)
   Genes: g.24285.CDS.4344

149. isoheptadecanoyl-Diacylglycerol kinase, EC 2.7.1.107
   1,2-Diisoheptadecanoyl-sn-glycerol + ATP -> ADP + H+ + 1,2-diisoheptadecanoyl-sn-glycerol 3-phosphate (15-methyl-hexadecanoyl, iso-C17)  (cytoplasm)
   Genes: g.24285.CDS.4344

150. isohexadecanoyl-Diacylglycerol kinase, EC 2.7.1.107
   1,2-Diisohexadecanoyl-sn-glycerol + ATP -> ADP + H+ + 1,2-diisohexadecanoyl-sn-glycerol 3-phosphate (14-methyl-pentadecanoyl, iso-C16)  (cytoplasm)
   Genes: g.24285.CDS.4344

151. isopentadecanoyl-Diacylglycerol kinase, EC 2.7.1.107
   1,2-Diisopentadecanoyl-sn-glycerol + ATP -> ADP + H+ + 1,2-diisopentadecanoyl-sn-glycerol 3-phosphate (13-methyl-tetradecanoyl, iso-C15)  (cytoplasm)
   Genes: g.24285.CDS.4344

152. isotetradecanoyl-Diacylglycerol kinase, EC 2.7.1.107
   1,2-Diisotetradecanoyl-sn-glycerol + ATP -> ADP + H+ + 1,2-diisotetradecanoyl-sn-glycerol 3-phosphate (12-methyl-tridecanoyl, iso-C14)  (cytoplasm)
   Genes: g.24285.CDS.4344

153. Lysophospholipase L1 (2-acylglycerophosphoethanolamine, n-C12:0), EC 3.1.1.5
   1-Acyl-sn-glycero-3-phosphoethanolamine (n-C12:0) + H2O -> laurate + sn-Glycero-3-phosphoethanolamine + H+  (cytoplasm)
   Genes: g.24285.CDS.3641

154. Glycerophosphodiester phosphodiesterase (Glycerophosphoethanolamine), EC 3.1.4.46
   sn-Glycero-3-phosphoethanolamine + H2O -> Ethanolamine + Glycerol 3-phosphate + H+  (cytoplasm)
   Genes: g.24285.CDS.3069

155. Lysophospholipase L1 (2-acylglycerophosphoethanolamine, n-C14:0), EC 3.1.1.5
   1-Acyl-sn-glycero-3-phosphoethanolamine (n-C14:0) + H2O -> sn-Glycero-3-phosphoethanolamine + H+ + tetradecanoate (n-C14:0)  (cytoplasm)
   Genes: g.24285.CDS.3641

156. Lysophospholipase L1 (2-acylglycerophosphoethanolamine, n-C14:1), EC 3.1.1.5
   1-Acyl-sn-glycero-3-phosphoethanolamine (n-C14:1) + H2O -> sn-Glycero-3-phosphoethanolamine + H+ + tetradecenoate (n-C14:1)  (cytoplasm)
   Genes: g.24285.CDS.3641

157. Lysophospholipase L1 (2-acylglycerophosphoethanolamine, n-C16:0), EC 3.1.1.5
   1-Acyl-sn-glycero-3-phosphoethanolamine (n-C16:0) + H2O -> sn-Glycero-3-phosphoethanolamine + H+ + Hexadecanoate (n-C16:0)  (cytoplasm)
   Genes: g.24285.CDS.3641

158. Lysophospholipase L1 (2-acylglycerophosphoethanolamine, n-C16:1), EC 3.1.1.5
   1-Acyl-sn-glycero-3-phosphoethanolamine (n-C16:1) + H2O -> sn-Glycero-3-phosphoethanolamine + H+ + Hexadecenoate (n-C16:1)  (cytoplasm)
   Genes: g.24285.CDS.3641

159. Lysophospholipase L1 (2-acylglycerophosphoethanolamine, n-C18:0), EC 3.1.1.5
   1-Acyl-sn-glycero-3-phosphoethanolamine (n-C18:0) + H2O -> sn-Glycero-3-phosphoethanolamine + H+ + octadecanoate (n-C18:0)  (cytoplasm)
   Genes: g.24285.CDS.3641

160. Lysophospholipase L1 (2-acylglycerophosphoethanolamine, n-C18:1), EC 3.1.1.5
   1-Acyl-sn-glycero-3-phosphoethanolamine (n-C18:1) + H2O -> sn-Glycero-3-phosphoethanolamine + H+ + octadecenoate (n-C18:1)  (cytoplasm)
   Genes: g.24285.CDS.3641

161. Lysophospholipase L1 (2-acylglycerophosphoglycerol, n-C12:0), EC 3.1.1.5
   1-Acyl-sn-glycero-3-phosphoglycerol (n-C12:0) + H2O -> laurate + Glycerophosphoglycerol + H+  (cytoplasm)
   Genes: g.24285.CDS.3641

162. Glycerophosphodiester phosphodiesterase (Glycerophosphoglycerol), EC 3.1.4.46
   Glycerophosphoglycerol + H2O -> Glycerol 3-phosphate + Glycerol + H+  (cytoplasm)
   Genes: g.24285.CDS.3069

163. Lysophospholipase L1 (2-acylglycerophosphoglycerol, n-C14:0), EC 3.1.1.5
   1-Acyl-sn-glycero-3-phosphoglycerol (n-C14:0) + H2O -> Glycerophosphoglycerol + H+ + tetradecanoate (n-C14:0)  (cytoplasm)
   Genes: g.24285.CDS.3641

164. Lysophospholipase L1 (2-acylglycerophosphoglycerol, n-C14:1), EC 3.1.1.5
   1-Acyl-sn-glycero-3-phosphoglycerol (n-C14:1) + H2O -> Glycerophosphoglycerol + H+ + tetradecenoate (n-C14:1)  (cytoplasm)
   Genes: g.24285.CDS.3641

165. Lysophospholipase L1 (2-acylglycerophosphoglycerol, n-C16:0), EC 3.1.1.5
   1-Acyl-sn-glycero-3-phosphoglycerol (n-C16:0) + H2O -> Glycerophosphoglycerol + H+ + Hexadecanoate (n-C16:0)  (cytoplasm)
   Genes: g.24285.CDS.3641

166. Lysophospholipase L1 (2-acylglycerophosphoglycerol, n-C16:1), EC 3.1.1.5
   1-Acyl-sn-glycero-3-phosphoglycerol (n-C16:1) + H2O -> Glycerophosphoglycerol + H+ + Hexadecenoate (n-C16:1)  (cytoplasm)
   Genes: g.24285.CDS.3641

167. Lysophospholipase L1 (2-acylglycerophosphoglycerol, n-C18:0), EC 3.1.1.5
   1-Acyl-sn-glycero-3-phosphoglycerol (n-C18:0) + H2O -> Glycerophosphoglycerol + H+ + octadecanoate (n-C18:0)  (cytoplasm)
   Genes: g.24285.CDS.3641

168. Lysophospholipase L1 (2-acylglycerophosphoglycerol, n-C18:1), EC 3.1.1.5
   1-Acyl-sn-glycero-3-phosphoglycerol (n-C18:1) + H2O -> Glycerophosphoglycerol + H+ + octadecenoate (n-C18:1)  (cytoplasm)
   Genes: g.24285.CDS.3641

169. Lysophospholipase L2 (2-acylglycerophosphotidate, n-C12:0), EC 3.1.1.5
   2-dodecanoyl-sn-glycerol 3-phosphate + H2O -> laurate + Glycerol 3-phosphate + 2 H+  (cytoplasm)
   Genes: g.24285.CDS.3641

170. Lysophospholipase L2 (2-acylglycerophosphotidate, n-C14:0), EC 3.1.1.5
   2-tetradecanoyl-sn-glycerol 3-phosphate + H2O -> Glycerol 3-phosphate + 2 H+ + tetradecanoate (n-C14:0)  (cytoplasm)
   Genes: g.24285.CDS.3641

171. Lysophospholipase L2 (2-acylglycerophosphotidate, n-C14:1), EC 3.1.1.5
   2-tetradec-7-enoyl-sn-glycerol 3-phosphate + H2O -> Glycerol 3-phosphate + 2 H+ + tetradecenoate (n-C14:1)  (cytoplasm)
   Genes: g.24285.CDS.3641

172. Lysophospholipase L2 (2-acylglycerophosphotidate, n-C16:0), EC 3.1.1.5
   2-hexadecanoyl-sn-glycerol 3-phosphate + H2O -> Glycerol 3-phosphate + 2 H+ + Hexadecanoate (n-C16:0)  (cytoplasm)
   Genes: g.24285.CDS.3641

173. Lysophospholipase L2 (2-acylglycerophosphotidate, n-C16:1), EC 3.1.1.5
   2-hexadec-9-enoyl-sn-glycerol 3-phosphate + H2O -> Glycerol 3-phosphate + 2 H+ + Hexadecenoate (n-C16:1)  (cytoplasm)
   Genes: g.24285.CDS.3641

174. Lysophospholipase L2 (2-acylglycerophosphotidate, n-C18:0), EC 3.1.1.5
   2-octadecanoyl-sn-glycerol 3-phosphate + H2O -> Glycerol 3-phosphate + 2 H+ + octadecanoate (n-C18:0)  (cytoplasm)
   Genes: g.24285.CDS.3641

175. Lysophospholipase L2 (2-acylglycerophosphotidate, n-C18:1), EC 3.1.1.5
   2-octadec-11-enoyl-sn-glycerol 3-phosphate + H2O -> Glycerol 3-phosphate + 2 H+ + octadecenoate (n-C18:1)  (cytoplasm)
   Genes: g.24285.CDS.3641

176. Lysophospholipase L2 (2-acylglycerophosphoethanolamine, n-C12:0), EC 3.1.1.5
   2-Acyl-sn-glycero-3-phosphoethanolamine (n-C12:0) + H2O -> laurate + sn-Glycero-3-phosphoethanolamine + H+  (cytoplasm)
   Genes: g.24285.CDS.3641

177. Lysophospholipase L2 (2-acylglycerophosphoethanolamine, n-C14:0), EC 3.1.1.5
   2-Acyl-sn-glycero-3-phosphoethanolamine (n-C14:0) + H2O -> sn-Glycero-3-phosphoethanolamine + H+ + tetradecanoate (n-C14:0)  (cytoplasm)
   Genes: g.24285.CDS.3641

178. Lysophospholipase L2 (2-acylglycerophosphoethanolamine, n-C14:1), EC 3.1.1.5
   2-Acyl-sn-glycero-3-phosphoethanolamine (n-C14:1) + H2O -> sn-Glycero-3-phosphoethanolamine + H+ + tetradecenoate (n-C14:1)  (cytoplasm)
   Genes: g.24285.CDS.3641

179. Lysophospholipase L2 (2-acylglycerophosphoethanolamine, n-C16:0), EC 3.1.1.5
   2-Acyl-sn-glycero-3-phosphoethanolamine (n-C16:0) + H2O -> sn-Glycero-3-phosphoethanolamine + H+ + Hexadecanoate (n-C16:0)  (cytoplasm)
   Genes: g.24285.CDS.3641

180. Lysophospholipase L2 (2-acylglycerophosphoethanolamine, n-C16:1), EC 3.1.1.5
   2-Acyl-sn-glycero-3-phosphoethanolamine (n-C16:1) + H2O -> sn-Glycero-3-phosphoethanolamine + H+ + Hexadecenoate (n-C16:1)  (cytoplasm)
   Genes: g.24285.CDS.3641

181. Lysophospholipase L2 (2-acylglycerophosphoethanolamine, n-C18:0), EC 3.1.1.5
   2-Acyl-sn-glycero-3-phosphoethanolamine (n-C18:0) + H2O -> sn-Glycero-3-phosphoethanolamine + H+ + octadecanoate (n-C18:0)  (cytoplasm)
   Genes: g.24285.CDS.3641

182. Lysophospholipase L2 (2-acylglycerophosphoethanolamine, n-C18:1), EC 3.1.1.5
   2-Acyl-sn-glycero-3-phosphoethanolamine (n-C18:1) + H2O -> sn-Glycero-3-phosphoethanolamine + H+ + octadecenoate (n-C18:1)  (cytoplasm)
   Genes: g.24285.CDS.3641

183. Lysophospholipase L2 (2-acylglycerophosphoglycerol, n-C12:0), EC 3.1.1.5
   2-Acyl-sn-glycero-3-phosphoglycerol (n-C12:0) + H2O -> laurate + Glycerophosphoglycerol + H+  (cytoplasm)
   Genes: g.24285.CDS.3641

184. Lysophospholipase L2 (2-acylglycerophosphoglycerol, n-C14:0), EC 3.1.1.5
   2-Acyl-sn-glycero-3-phosphoglycerol (n-C14:0) + H2O -> Glycerophosphoglycerol + H+ + tetradecanoate (n-C14:0)  (cytoplasm)
   Genes: g.24285.CDS.3641

185. Lysophospholipase L2 (2-acylglycerophosphoglycerol, n-C14:1), EC 3.1.1.5
   2-Acyl-sn-glycero-3-phosphoglycerol (n-C14:1) + H2O -> Glycerophosphoglycerol + H+ + tetradecenoate (n-C14:1)  (cytoplasm)
   Genes: g.24285.CDS.3641

186. Lysophospholipase L2 (2-acylglycerophosphoglycerol, n-C16:0), EC 3.1.1.5
   2-Acyl-sn-glycero-3-phosphoglycerol (n-C16:0) + H2O -> Glycerophosphoglycerol + H+ + Hexadecanoate (n-C16:0)  (cytoplasm)
   Genes: g.24285.CDS.3641

187. Lysophospholipase L2 (2-acylglycerophosphoglycerol, n-C16:1), EC 3.1.1.5
   2-Acyl-sn-glycero-3-phosphoglycerol (n-C16:1) + H2O -> Glycerophosphoglycerol + H+ + Hexadecenoate (n-C16:1)  (cytoplasm)
   Genes: g.24285.CDS.3641

188. Lysophospholipase L2 (2-acylglycerophosphoglycerol, n-C18:0), EC 3.1.1.5
   2-Acyl-sn-glycero-3-phosphoglycerol (n-C18:0) + H2O -> Glycerophosphoglycerol + H+ + octadecanoate (n-C18:0)  (cytoplasm)
   Genes: g.24285.CDS.3641

189. Lysophospholipase L2 (2-acylglycerophosphoglycerol, n-C18:1), EC 3.1.1.5
   2-Acyl-sn-glycero-3-phosphoglycerol (n-C18:1) + H2O -> Glycerophosphoglycerol + H+ + octadecenoate (n-C18:1)  (cytoplasm)
   Genes: g.24285.CDS.3641

190. Phosphoethanolamine Cytidyltransferase, EC 2.7.7.14
   CTP + O-phosphonatoethanaminium(1-) + H+ -> CDP-ethanolamine(1-) + Diphosphate  (cytoplasm)
   Genes: g.24285.CDS.2624